SRR9220600.asm1 (Gibbons-Lab/2021_microbiome_course_data): Xylan Metabolism
Organism: an organism or community that the file does not name
4 reactions and 1 gene.
The model file names no subsystems; reactions are grouped by the subsystem or pathway that their identifiers have in BiGG, VMH, KEGG or MetaCyc, so a group may be only a fragment of its pathway.

1. Alpha-glucuronidase, de-branching xylan (GLCURS1)
   H2O + Xylan (4 backbone units, 1 glcur side chain) <=> D-Glucuronate + Xylotetraose  (cytosol)

2. Exo-xylosidase (XYLOS1)
   3 H2O + Xylotetraose <=> 4 D-Xylose  (cytosol)
   Genes: k141_68_354

3. Exo-xylosidase (XYLOS2)
   2 H2O + Xylotriose <=> 3 D-Xylose  (cytosol)
   Genes: k141_68_354

4. Exo-xylosidase (XYLOS3)
   H2O + Xylobiose <=> 2 D-Xylose  (cytosol)
   Genes: k141_68_354